SRR9275246.asm1 (Gibbons-Lab/2021_microbiome_course_data): Cell Wall/Membrane/Envelope Metabolism
Organism: an organism or community that the file does not name
3 reactions and 2 genes.
The model file names no subsystems; reactions are grouped by the subsystem or pathway that their identifiers have in BiGG, VMH, KEGG or MetaCyc, so a group may be only a fragment of its pathway.

1. UDP-N-acetylglucosamine diphosphorylase (UAGDP_1)
   N-Acetyl-D-glucosamine 1-phosphate + UTP + H+ => Diphosphate + UDP-N-acetyl-D-glucosamine  (cytosol)
   Genes: k141_5_27

2. UDP-N-acetylglucosamine 1-carboxyvinyltransferase (UAGCVT_1)
   Phosphoenolpyruvate + UDP-N-acetyl-D-glucosamine => Phosphate + UDP-N-acetyl-3-O-(1-carboxyvinyl)-D-glucosamine  (cytosol)
   Genes: k141_20_17

3. UDP-N-acetylglucosamine-N-acetylmuramyl-(pentapeptide)pyrophosphoryl-undecaprenol N-acetylglucosamine transferase (UAGPT2_1)
   Undecaprenyl-diphospho-N-acetylmuramoyl-L-alanyl-gamma-D-glutamyl-L-lysyl-D-alanyl-D-alanine + UDP-N-acetyl-D-glucosamine <=> Undecaprenyl-diphospho-N-acetylmuramoyl-(N-acetylglucosamine)-L-alanyl-gamma-D-glutamyl-L-lysyl-D-alanyl-D-alanine + UDP + H+  (cytosol)